One subsystem of blankName (saracardoso/Metabolic_Models), a genome-scale metabolic model of Homo sapiens: 15 reactions and 13 genes.

1. MAR04592, EC 1.1.1.21
   D-xylose + H+ + NADPH <=> NADP+ + xylitol  (cytosol)
   Genes: AKR1B1 or AKR1B10
   Rhea 27448, 27445; KEGG R01431; MetaNetX MNXR105261

2. MAR04591, EC 1.1.1.15
   NAD+ + xylitol => H+ + L-xylulose + NADH  (cytosol)
   Genes: PECR or MECR
   Evidence: PMID 13373783
   KEGG R05831; MetaNetX MNXR105262 Closed in the default model.

3. MAR04590, EC 1.1.1.10
   H+ + L-xylulose + NADPH => NADP+ + xylitol  (cytosol)
   Genes: DCXR
   Evidence: PMID 28341, 4397414, 6821187
   Rhea 17027, 17025; KEGG R01904; MetaNetX MNXR105265

4. MAR04593, EC 1.1.1.9
   NAD+ + xylitol => D-xylulose + H+ + NADH  (cytosol)
   Genes: SORD
   Rhea 20434, 20433; KEGG R01896; MetaNetX MNXR105262 Closed in the default model.

5. MAR04595, EC 2.7.1.17
   ADP + D-xylulose-5-phosphate + H+ <=> ATP + D-xylulose  (cytosol)
   Genes: XYLB
   KEGG R01639; MetaNetX MNXR105255

6. MAR08342
   H+ + L-xylulose + NADH <=> L-arabitol + NAD+  (cytosol)
   KEGG R01903; MetaNetX MNXR95187

7. MAR08341, EC 1.1.1.21, 1.1.1.2
   H+ + L-arabinose + NADPH => L-arabitol + NADP+  (cytosol)
   Genes: AKR7A2 or AKR1B1 or AKR1A1
   KEGG R01759; MetaNetX MNXR95911

8. MAR08344
   glucuronate + H+ + NADPH <=> L-gulonate + NADP+  (endoplasmic reticulum)
   Genes: AKR1A1
   KEGG R01481; MetaNetX MNXR100472

9. MAR08352
   3-dehydro-L-gulonate + H+ + NADH => L-gulonate + NAD+  (cytosol)
   Genes: CRYL1
   Rhea 12892, 12889; KEGG R02640; MetaNetX MNXR100471 Closed in the default model.

10. MAR06537, EC 1.1.1.2
   glucuronate + H+ + NADPH <=> L-gulonate + NADP+  (cytosol)
   Genes: AKR1A1
   Evidence: PMID 1748675
   KEGG R01481; MetaNetX MNXR100472

11. MAR08353
   3-dehydro-L-gulonate + H+ => CO2 + L-xylulose  (cytosol)
   Rhea 11087, 11084; KEGG R01905; MetaNetX MNXR97362 Closed in the default model.

12. MAR08726
   ATP + D-ribulose => ADP + H+ + ribulose-5-phosphate  (cytosol)
   Genes: RBKS
   KEGG R01526; MetaNetX MNXR103432 Closed in the default model.

13. MAR08727, EC 2.4.1.117
   H2O + UDP-glucuronate => D-glucuronate 1-phosphate + 2 H+ + UMP  (cytosol)
   Genes: ALG5
   MetaNetX MNXR105055

14. MAR08728
   D-glucuronate 1-phosphate + H2O => glucuronate + Pi  (cytosol)
   MetaNetX MNXR100480

15. MAR08729, EC 4.1.1.35
   H2O + UDP-glucuronate => glucuronate + H+ + UDP  (cytosol)
   Genes: UXS1
   KEGG R08615; MetaNetX MNXR105069

Genes: DCXR, PECR, MECR, AKR1B1, AKR1B10, SORD, XYLB, AKR7A2, AKR1A1, CRYL1, RBKS, ALG5, UXS1

Subsystem: Pentose and glucuronate interconversions